PWY-8086-GS in an organism or community that the file does not name
Subsystem of B_producta (DriesClose/Validation-PaRMMoSaHN), a genome-scale metabolic model of an organism or community that the file does not name. It holds 9 reactions and 8 genes.

1. (S)-Lactate:NAD+ oxidoreductase, EC 1.1.1.27
   NAD + L-Lactate <-> H+ + Pyruvate + NADH  (cytosol)
   Genes: OCPOBL_23120 or OCPOBL_24750
   KEGG R00703; MetaNetX MNXR101040

2. Pyruvate:carbon-dioxide ligase (ADP-forming), EC 6.4.1.1
   Pyruvate + ATP + H2CO3 -> Phosphate + H+ + ADP + Oxaloacetate  (cytosol)
   Genes: OCPOBL_02505
   KEGG R00344; MetaNetX MNXR102391

3. (S)-malate hydro-lyase (fumarate-forming), EC 4.2.1.2
   L-Malate <-> H2O + Fumarate  (cytosol)
   Genes: OCPOBL_10285
   KEGG R01082; MetaNetX MNXR99705

4. fumarate reductase, EC 1.3.5.1
   Fumarate + Menaquinol 8 -> Succinate + Menaquinone 8  (cytosol)
   Genes: OCPOBL_18900

5. succinate dehydrogenase (menaquinol 7:0 proton), EC 1.3.5.1
   Fumarate [cytosol] + mql7 [extracellular space] <-> Succinate [cytosol] + Menaquinone 7 [extracellular space]
   Genes: OCPOBL_18900

6. fumarate reductase, EC 1.3.5.1
   Fumarate + 2-Demethylmenaquinol 8 -> Succinate + 2-Demethylmenaquinone 8  (cytosol)
   Genes: OCPOBL_18900

7. succinate dehydrogenase (methylmenaquinol 7: 0proton), EC 1.3.5.1
   Fumarate [cytosol] + methymenaquinol 7 [extracellular space] -> Succinate [cytosol] + methylmenaquinone 7 [extracellular space]
   Genes: OCPOBL_18900

8. 3-Mercaptolactate:NAD+ oxidoreductase, EC 1.1.1.27
   NAD + 3-Mercaptolactate <-> H+ + NADH + Mercaptopyruvate  (cytosol)
   Genes: OCPOBL_23120 or OCPOBL_24750
   KEGG R03104; MetaNetX MNXR107949

9. methylmalonyl-CoA carboxy-lyase, EC 4.1.1.9
   H+ + L-methylmalonyl-CoA -> CO2 + Propionyl-CoA  (cytosol)
   Genes: (OCPOBL_03330 or OCPOBL_06145) and OCPOBL_06160

Genes: OCPOBL_02505, OCPOBL_23120, OCPOBL_24750, OCPOBL_10285, OCPOBL_18900, OCPOBL_03330, OCPOBL_06145, OCPOBL_06160